Gut microbiome atlas model msp_0482: Aminobenzoate degradation
Organism: Mitsuokella multacida (metagenomic species pangenome msp_0482)
6 reactions.
The model file names no subsystems; reactions are grouped by the subsystem or pathway that their identifiers have in BiGG, VMH, KEGG or MetaCyc, so a group may be only a fragment of its pathway.

reaction | equation | compartment | EC | gene rule | PMID
rxn00921: 4-Hydroxybenzoate carboxy-lyase | H+ + 4-Hydroxybenzoate → CO2 + Phenol | cytosol | 4.1.1.61 | - | -
rxn01034: Benzoyl phosphate phosphohydrolase | H2O + Benzoyl phosphate → Phosphate + 2 H+ + Benzoate | cytosol | 3.6.1.7 | - | -
rxn03870: Nitrile aminohydrolase | 2 H2O + Cyanobenzene ⇌ NH3 + Benzoate | cytosol | 3.5.5.1 | - | -
rxn02808: anthranilyl-CoA,NADH:oxygen oxidoreductase (de-aromatizing) | 2 NADH + O2 + 2 H+ + Anthranilyl-CoA → H2O + 2 NAD + 2-Amino-5-oxo-cyclohex-1-enecarboxy-CoA | cytosol | 1.14.13.40 | - | -
rxn02809: anthranilyl-CoA,NADH:oxygen oxidoreductase (de-aromatizing) | 2 NADPH + O2 + 2 H+ + Anthranilyl-CoA → H2O + 2 NADP + 2-Amino-5-oxo-cyclohex-1-enecarboxy-CoA | cytosol | 1.14.13.40 | - | -
rxn03558: NADPH:p-benzoquinone oxidoreductase | NADPH + H+ + Chinone → NADP + Quinol | cytosol | 1.6.5.6, 1.6.5.2 | - | -